# Cardiolipin Biosynthesis CL(i-13:0/18:0/24:0/a-25:0) (SMP0320468)

Organism: Mus musculus
Category: Metabolite Pathway / Metabolic

## Description
Cardiolipin (CL) is an important component of the inner mitochondrial membrane where it constitutes about 20% of the total lipid composition. It is essential for the optimal function of numerous enzymes that are involved in mitochondrial energy metabolism (Wikipedia). Cardiolipin biosynthesis occurs mainly in the mitochondria, but there also exists an alternative synthesis route for CDP-diacylglycerol that takes place in the endoplasmic reticulum. This second route may supplement this pathway. All membrane-localized enzymes are coloured dark green in the image. First, dihydroxyacetone phosphate (or glycerone phosphate) from glycolysis is used by the cytosolic enzyme glycerol-3-phosphate dehydrogenase [NAD(+)] to synthesize sn-glycerol 3-phosphate. Second, the mitochondrial outer membrane enzyme glycerol-3-phosphate acyltransferase esterifies an acyl-group to the sn-1 position of sn-glycerol 3-phosphate to form 1-acyl-sn-glycerol 3-phosphate (lysophosphatidic acid or LPA). Third, the enzyme 1-acyl-sn-glycerol-3-phosphate acyltransferase converts LPA into phosphatidic acid (PA or 1,2-diacyl-sn-glycerol 3-phosphate) by esterifying an acyl-group to the sn-2 position of the glycerol backbone. PA is then transferred to the inner mitochondrial membrane to continue cardiolipin synthesis. Fourth, magnesium-dependent phosphatidate cytidylyltransferase catalyzes the conversion of PA into CDP-diacylglycerol. Fifth, CDP-diacylglycerol--glycerol-3-phosphate 3-phosphatidyltransferase synthesizes phosphatidylglycerophosphate (PGP). Sixth, phosphatidylglycerophosphatase and protein-tyrosine phosphatase dephosphorylates PGP to form phosphatidylglycerol (PG). Last, cardiolipin synthase catalyzes the synthesis of cardiolipin by transferring a phosphatidyl group from a second CDP-diacylglycerol to PG. It requires a divalent metal cation cofactor.

## Proteins
Glycerol-3-phosphate dehydrogenase [NAD(+)], cytoplasmic (Gpd1, P13707); Glycerol-3-phosphate dehydrogenase [NAD(+)], cytoplasmic (Gpd1, Q5DTS5); 1-Acyl-sn-glycerol-3-phosphate acyltransferase epsilon (Agpat5, Q9D1E8); 1-acyl-sn-glycerol-3-phosphate acyltransferase epsilon (Agpat5, Q8CGN6); Phosphatidate cytidylyltransferase 2 (Cds2, Q99L43); Phosphatidate cytidylyltransferase 2 (Cds2, Q6NSU1); CDP-diacylglycerol--glycerol-3-phosphate 3-phosphatidyltransferase, mitochondrial (Pgs1, Q8BHF7); CDP-diacylglycerol--glycerol-3-phosphate 3-phosphatidyltransferase, mitochondrial (Pgs1, Q8R4R7); Phosphatidylglycerophosphatase and protein-tyrosine phosphatase 1 (Ptpmt1, Q66GT5); Phosphatidylglycerophosphatase and protein-tyrosine phosphatase 1 (Ptpmt1, Q9D622); Glycerol-3-phosphate acyltransferase; Cardiolipin synthase

## Genes in the diagram
Gpam, Crls1

## Metabolites
Coenzyme A; Cytidine monophosphate; Cytidine triphosphate; Dihydroxyacetone phosphate; Glycerol 3-phosphate; Hydrogen Ion; Isotridecanoyl-CoA; LysoPA(i-13:0/0:0); NAD; NADH; PG(16:0/16:0); Phosphate; Pyrophosphate; Stearoyl-CoA; Water

## Reactions among these elements
1. Dihydroxyacetone phosphate + NADH => Glycerol 3-phosphate + NAD; catalysed by Glycerol-3-phosphate dehydrogenase [NAD(+)], cytoplasmic (Gpd1)
2. Isotridecanoyl-CoA + Glycerol 3-phosphate => Coenzyme A + LysoPA(i-13:0/0:0); catalysed by Glycerol-3-phosphate acyltransferase

## References
PMID 3027100, PMID 3755721, PMID 3015943, PMID 1721057, PMID 16682971, PMID 16141072